Pathway: Propanoate metabolism - Helicobacter pylori F57
KEGG pathway hex00640
Organism: Helicobacter pylori F57 (Prokaryotes > Bacteria > Campylobacterota > Helicobacter)
Projected from a reference pathway through KEGG orthologs, so not all of it need apply to this organism.
Class: Metabolism > Carbohydrate metabolism

Reactions:
  (Z)-But-2-ene-1,2,3-tricarboxylate <=> (2S,3R)-3-Hydroxybutane-1,2,3-tricarboxylate. (2S,3R)-3-Hydroxybutane-1,2,3-tricarboxylate <=> (Z)-But-2-ene-1,2,3-tricarboxylate + H2O (R04425, EC 4.2.1.99). Catalysed by aconitate hydratase 2 / 2-methylisocitrate dehydratase: acnB (HPF57_0801).
  Propanoyl-CoA <=> Propionyladenylate. Propionyladenylate + CoA <=> AMP + Propanoyl-CoA (R00926, EC 6.2.1.1). Catalysed by acetyl-CoA synthetase: acoE (HPF57_0454).
  Propionyladenylate <=> Propanoate. ATP + Propanoate <=> Diphosphate + Propionyladenylate (R01354, EC 6.2.1.1). Catalysed by acetyl-CoA synthetase: acoE.
  Propanoyl-CoA => 2-Oxobutanoate. 2 Oxidized ferredoxin + 2-Oxobutanoate + CoA <=> 2 Reduced ferredoxin + Propanoyl-CoA + CO2 + 2 H+ (R01199, EC 1.2.7.1). Catalysed by pyruvate ferredoxin oxidoreductase alpha subunit: porA (HPF57_1073); pyruvate ferredoxin oxidoreductase beta subunit: porB (HPF57_1074); pyruvate ferredoxin oxidoreductase delta subunit: porD (HPF57_1072); pyruvate ferredoxin oxidoreductase gamma subunit: porG (HPF57_1071).
  Propanoyl phosphate <=> Propanoyl-CoA. Propanoyl-CoA + Orthophosphate <=> Propanoyl phosphate + CoA (R00921, EC 2.3.1.8). Catalysed by phosphate acetyltransferase: pta (HPF57_0915).
  Propanoate <=> Propanoyl phosphate. ATP + Propanoate <=> ADP + Propanoyl phosphate (R01353, EC 2.7.2.1). Catalysed by acetate kinase: ackA (HPF57_0914).
  Acetyl-CoA => Malonyl-CoA. ATP + Acetyl-CoA + HCO3- <=> ADP + Orthophosphate + Malonyl-CoA (R00742, EC 6.4.1.2). Catalysed by acetyl-CoA carboxylase, biotin carboxylase subunit: accC (HPF57_1047); acetyl-CoA carboxylase carboxyl transferase subunit alpha: accA (HPF57_0583); acetyl-CoA carboxylase carboxyl transferase subunit beta: accD (HPF57_0959); acetyl-CoA carboxylase biotin carboxyl carrier protein: accB (HPF57_1046).
